Thiamine metabolism in Staphylococcus epidermidis 528m
Subsystem of AGORA2 Staphylococcus epidermidis 528m, a genome-scale metabolic model of Staphylococcus epidermidis 528m, version 2.01. It holds 11 reactions and 16 genes.

reaction | equation | compartment | EC | gene rule | PMID
GLYO: Glycine oxidase | Glycine + O2 → Hydrogen peroxide + Iminoglycine | cytosol | 1.4.3.19 | 1294272.3.1977.peg | -
DXYTST: Thiazole synthase | 1-deoxy-D-xylulose 5-phosphate + Iminoglycine + Thiocarboxy-[ThiS protein] ⇌ 2-[(2R,5Z)-2-Carboxy-4-methylthiazol-5(2H)-ylidene]ethyl phosphate + 2 H2O + H+ + [ThiS protein] | cytosol | - | 1294272.3.1979.peg | -
GLYO1: Glycine oxidase | Glycine + H2O + O2 → glyoxylate + Hydrogen peroxide + Ammonium | cytosol | 1.4.3.19, 1.4.3.3 | H701_RS09410 | -
PMPK: phosphomethylpyrimidine kinase | 4-Amino-2-methyl-5-phosphomethylpyrimidine + ATP → 2-Methyl-4-amino-5-hydroxymethylpyrimidine diphosphate + ADP | cytosol | 2.7.4.7 | 1294272.3.688_18.peg | -
TMPPP: thiamine-phosphate diphosphorylase | 2-Methyl-4-amino-5-hydroxymethylpyrimidine diphosphate + 4-Methyl-5-(2-phosphoethyl)-thiazole + H+ → Diphosphate + Thiamin monophosphate | cytosol | 2.5.1.3 | H701_RS09405 or H701_RS03300 | -
TMPPP_1: Thiamine-phosphate diphosphorylase | 2-Methyl-4-amino-5-hydroxymethylpyrimidine diphosphate + 4-Methyl-5-[2-(phosphonooxy)ethyl]-1,3-thiazole-2-carboxylate + 2 H+ ⇌ CO2 + Diphosphate + Thiamin monophosphate | cytosol | - | 1294272.3.1976_5.peg or 1294272.3.690_5.peg | -
THII: tRNA uracil 4-sulfurtransferase | Adenylyl-[ThiS protein] + S-sulfanylcysteine-[IscS protein] + NADPH ⇌ AMP + HS-[IscS protein] + NADP+ + Thiocarboxy-[ThiS protein] | cytosol | - | 1294272.3.2312_15.peg | -
THZPSN: thiazole phosphate synthesis | ATP + L-cysteine + 1-deoxy-D-xylulose 5-phosphate + L-tyrosine → 4-Hydroxy-benzyl alcohol + 4-Methyl-5-(2-phosphoethyl)-thiazole + L-alanine + AMP + CO2 + H2O + H+ + Diphosphate | cytosol | - | H701_RS09420 and H701_RS09425 and unknown genes and H701_RS09415 and H701_RS11505 | -
TMDPK: Thiamin Pyrophosphokinase (Ec 2.7.6.2) | ATP + Thiamin → AMP + H+ + Thiamine diphosphate | cytosol | 2.7.6.2 | H701_RS01100 | -
TMN: thiaminase | H2O + Thiamin → 4-Amino-5-hydroxymethyl-2-methylpyrimidine + 4-Methyl-5-(2-hydroxyethyl)-thiazole + H+ | cytosol | 3.5.99.2 | H701_RS03285 | -
HETZK: hydroxyethylthiazole kinase | 4-Methyl-5-(2-hydroxyethyl)-thiazole + ATP → 4-Methyl-5-(2-phosphoethyl)-thiazole + ADP + H+ | cytosol | 2.7.1.50 | H701_RS03295 | -

Genes: 1294272.3.1979.peg, 1294272.3.1977.peg, H701_RS09410, H701_RS03295, 1294272.3.688_18.peg, 1294272.3.2312_15.peg, H701_RS09420, H701_RS09425, H701_RS09415, H701_RS11505, H701_RS01100, H701_RS03285, H701_RS09405, H701_RS03300, 1294272.3.1976_5.peg, 1294272.3.690_5.peg